Pathway: Carbon fixation in photosynthetic organisms - Chlamydia psittaci Mat116
KEGG pathway cpsa00710
Organism: Chlamydia psittaci Mat116 (Prokaryotes > Bacteria > Chlamydiota > Chlamydia)
Derived from the reference map by orthology, which does not show that the pathway is active here.
Class: Metabolism > Energy metabolism

Reductive pentose phosphate cycle (Calvin cycle) (module M00165, partly present):
1. CO2 + D-Ribulose 1,5-bisphosphate => 3-Phospho-D-glycerate. Reaction R00024. No gene is listed for this step.
2. 3-Phospho-D-glycerate => 3-Phospho-D-glyceroyl phosphate. ATP + 3-Phospho-D-glycerate <=> ADP + 3-Phospho-D-glyceroyl phosphate (R01512, EC 2.7.2.3). Catalysed by phosphoglycerate kinase: pgk (AO9_00325).
3. 3-Phospho-D-glyceroyl phosphate => D-Glyceraldehyde 3-phosphate. D-Glyceraldehyde 3-phosphate + Orthophosphate + NAD+ <=> 3-Phospho-D-glyceroyl phosphate + NADH + H+ (R01061, EC 1.2.1.12). Catalysed by glyceraldehyde 3-phosphate dehydrogenase (phosphorylating): AO9_00605.
4. D-Glyceraldehyde 3-phosphate <=> Glycerone phosphate (R01015, EC 5.3.1.1). Catalysed by triosephosphate isomerase (TIM): tpiA (AO9_01650).
5. D-Glyceraldehyde 3-phosphate + Glycerone phosphate => D-Fructose 1,6-bisphosphate. D-Fructose 1,6-bisphosphate <=> Glycerone phosphate + D-Glyceraldehyde 3-phosphate (R01068, EC 4.1.2.13). Catalysed by fructose-bisphosphate aldolase, class I: AO9_02615.
6. D-Fructose 1,6-bisphosphate => D-Fructose 6-phosphate. Reaction R00762. No gene is listed for this step.
7. D-Fructose 6-phosphate + D-Glyceraldehyde 3-phosphate <=> D-Erythrose 4-phosphate + D-Xylulose 5-phosphate (R01067, EC 2.2.1.1). Catalysed by transketolase: AO9_04490.
8. D-Erythrose 4-phosphate + Glycerone phosphate => Sedoheptulose 1,7-bisphosphate. Sedoheptulose 1,7-bisphosphate <=> Glycerone phosphate + D-Erythrose 4-phosphate (R01829, EC 4.1.2.13). Catalysed by fructose-bisphosphate aldolase, class I: AO9_02615.
9. From the product of step 7: D-Erythrose 4-phosphate + D-Fructose 6-phosphate => Sedoheptulose 7-phosphate + D-Glyceraldehyde 3-phosphate. Sedoheptulose 7-phosphate + D-Glyceraldehyde 3-phosphate <=> D-Erythrose 4-phosphate + D-Fructose 6-phosphate (R08575, EC 2.2.1.2). Catalysed by transaldolase: AO9_03530.
10. From the product of step 8: Sedoheptulose 1,7-bisphosphate => Sedoheptulose 7-phosphate. Reaction R01845. No gene is listed for this step.
11. Sedoheptulose 7-phosphate + D-Glyceraldehyde 3-phosphate <=> D-Ribose 5-phosphate + D-Xylulose 5-phosphate (R01641, EC 2.2.1.1). Catalysed by transketolase: AO9_04490.
12. D-Ribose 5-phosphate <=> D-Ribulose 5-phosphate (R01056, EC 5.3.1.6). Catalysed by ribose 5-phosphate isomerase A: AO9_03245.
13. From the product of step 11: D-Xylulose 5-phosphate => D-Ribulose 5-phosphate. D-Ribulose 5-phosphate <=> D-Xylulose 5-phosphate (R01529, EC 5.1.3.1). Catalysed by ribulose-phosphate 3-epimerase: AO9_02870.
14. D-Ribulose 5-phosphate => D-Ribulose 1,5-bisphosphate. Reaction R01523. No gene is listed for this step.

Further reactions:
* Oxaloacetate => (S)-Malate. (S)-Malate + NAD+ <=> Oxaloacetate + NADH + H+ (R00342, EC 1.1.1.37). Catalysed by malate dehydrogenase: AO9_03765.
